Lactobacillus plantarum strain 299v (Tjmoutinho/Lactobacillus): superpathway of chorismate metabolism
Organism: Lactiplantibacillus plantarum
3 reactions and 2 genes.
The model file names no subsystems; reactions are grouped by the subsystem or pathway that their identifiers have in BiGG, VMH, KEGG or MetaCyc, so a group may be only a fragment of its pathway.

1. GTP 7,8-8,9-dihydrolase (rxn00299_c), EC 3.5.4.16
   H2O + GTP => Formate + H+ + 7,8-Dihydroneopterin 3'-triphosphate  (cytosol)
   Genes: 1590_._349_._peg_._1604 or 1590_._349_._peg_._837

2. 1,4-dihydroxy-2-naphthoate octaprenyltransferase (rxn08333_c), EC 2.5.1.74
   1-4-Dihydroxy-2-naphthoate + Farnesylfarnesylgeraniol => CO2 + PPi + 2-Demethylmenaquinol 8  (cytosol)

3. S-adenosylmethione:2-demthylmenaquinole methyltransferase (menaquinone 8) (rxn08130_c), EC 2.1.1.163
   S-Adenosyl-L-methionine + 2-Demethylmenaquinol 8 => S-Adenosyl-homocysteine + H+ + Menaquinol 8  (cytosol)